AGORA2 Streptococcus pneumoniae SPN021198: Reactions with no subsystem
Organism: Streptococcus pneumoniae SPN021198
4 reactions and 5 genes.

reaction | equation | compartment | EC | gene rule | PMID
ATPS4: ATP synthase (four protons for one ATP) | ADP [cytosol] + 4 H+ [extracellular space] + phosphate [cytosol] => ATP [cytosol] + H2O [cytosol] + 3 H+ [cytosol] | several | 3.6.3.14 | SPN021198_RS03215 and unknown gene and SPN021198_RS03220 and SPN021198_RS03210 and unknown genes and SPN021198_RS03225 and SPN021198_RS03230 | -
TMAOR1: Trimethylamine N-oxide reductase (menaquinol 8) | H+ + Menaquinol 8 + Trimethylamine N-oxide => H2O + Menaquinone 8 + trimethylamine | cytosol | 1.6.6.9 | - | -
bio1 | 0.0079397 10-Formyltetrahydrofolate + 0.0079397 2-Demethylmenaquinone 8 + 0.0079397 5-Methyltetrahydrofolate + 0.0079397 acyl carrier protein + 0.0018061 Peptidoglycan polymer (n subunits) + 0.0079397 Adenosylcobalamin + 0.0018061 Anteisoheptadecanoyllipoteichoic acid (n=24), linked, unsubstituted + 0.0018061 Anteisoheptadecanoyllipoteichoic acid (n=24), linked, N-acetyl-D-glucosamine + 0.0018061 Anteisoheptadecanoyllipoteichoic acid (n=24), linked, D-alanine substituted + 0.0018061 Anteisoheptadecanoyllipoteichoic acid (n=24), linked, glucose substituted + 0.26756 L-alanine + 0.0079397 S-Adenosyl-L-methionine + 0.1934 L-arginine + 0.14833 L-asparagine + 0.14833 L-aspartate + 41.2914 ATP + 0.0079397 calcium(2+) + 0.0079397 Chloride + 0.0085871 cardiolipin (tetraoctadecanoyl, n-C18:0) + 0.0085871 cardiolipin (14-methyl-hexadecanoyl, anteiso-C17) + 0.0085871 cardiolipin (15-methyl-hexadecanoyl, iso-C17) + 0.0079397 CoA + 0.0079397 Co2+ + 0.026124 CTP + 0.0079397 Cu2+ + 0.056954 L-cysteine + 0.016153 dATP + 0.010724 dCTP + 0.010724 dGTP + DNA replication + 0.016153 dTTP + 0.0079397 FAD + 0.0079397 Fe2+ + 0.0079397 Fe3+ + 0.261 L-glutamine + 0.261 L-glutamate + 0.40933 Glycine + 0.0018061 glycerol teichoic acid (n=45), linked, unsubstituted + 0.0018061 glycerol teichoic acid (n=45), linked, D-ala substituted + 0.0018061 glycerol teichoic acid (n=45), linked, glucose substituted + 0.0079397 Reduced glutathione + 0.042403 GTP + 41.257 H+ + 0.081948 L-histidine + 0.0018061 Isoheptadecanoyllipoteichoic acid (n=24), linked, unsubstituted + 0.0018061 Isoheptadecanoyllipoteichoic acid (n=24), linked, N-acetyl-D-glucosamine + 0.0018061 Isoheptadecanoyllipoteichoic acid (n=24), linked, D-alanine substituted + 0.0018061 Isoheptadecanoyllipoteichoic acid (n=24), linked, glucose substituted + 0.27043 L-isoleucine + 0.0079397 potassium + 0.34746 L-leucine + 0.3237 L-lysine + 0.1135 L-methionine + 0.0079397 magnesium + 0.0079397 Mn2+ + 0.0079397 Menaquinone 8 + 0.0079397 NAD+ + 0.0079397 NADP+ + 0.0085871 phosphatidylethanolamine (dioctadecanoyl, n-C18:0) + 0.0085871 Phosphatidylethanolamine (14-methyl-hexadecanoyl, anteiso-C17) + 0.0085871 Phosphatidylethanolamine (15-methyl-hexadecanoyl, iso-C17) + 0.0085871 Phosphatidylglycerol (dioctadecanoyl, n-C18:0) + 0.0085871 Phosphatidylglycerol (14-methyl-hexadecanoyl, anteiso-C17) + 0.0085871 Phosphatidylglycerol (15-methyl-hexadecanoyl, iso-C17) + 0.17619 L-phenylalanine + 0.0079397 Protoheme + 0.16103 L-proline + Protein biosynthesis + 0.0079397 Putrescine + 0.0079397 Pyridoxal 5-phosphate + 0.0079397 Ubiquinone-8 + 0.0079397 Riboflavin + RNA transcription + 0.21675 L-serine + 0.0079397 Siroheme + 0.0079397 sulfate + 0.0079397 Spermidine + 0.0018061 Stearoyllipoteichoic acid (n=24), linked, unsubstituted + 0.0018061 Stearoyllipoteichoic acid (n=24), linked, N-acetyl-D-glucosamine + 0.0018061 Stearoyllipoteichoic acid (n=24), linked, D-alanine substituted + 0.0018061 Stearoyllipoteichoic acid (n=24), linked, glucose substituted + 0.0018061 minor teichoic acid (acetylgalactosamine glucose phosphate, n=30) + 0.0079397 5,6,7,8-Tetrahydrofolate + 0.0079397 Thiamine diphosphate + 0.18684 L-threonine + 0.054496 L-tryptophan + 0.11104 L-tyrosine + 0.0018061 Undecaprenyl diphosphate + 0.028225 UTP + 0.30772 L-valine + 0.0079397 Zinc => 0.0072242 Peptidoglycan polymer (n-1 subunits) + 41.257 ADP + 0.0079397 apoprotein + Produced biomass + 0.0079397 Cobinamide + 0.0079397 5,6-Dimethylbenzimidazole + 45.354 H2O + 41.2491 phosphate + 0.1849 Diphosphate | cytosol | - | - | -
TMAOR2: Trimethylamine N-oxide reductase (demethylmenaquinol 8) | 2-Demethylmenaquinol 8 + H+ + Trimethylamine N-oxide => 2-Demethylmenaquinone 8 + H2O + trimethylamine | cytosol | 1.6.6.9 | - | -

Genes: SPN021198_RS03215, SPN021198_RS03220, SPN021198_RS03210, SPN021198_RS03225, SPN021198_RS03230